Organism: Saccharomyces cerevisiae
Category: Metabolic

## Description
The biosynthesis of cardiolipin (CL) begins in the endoplasmic reticulum. Glycerone phosphate interacts with an NADPH resulting in the release of NADP and glycerol 3-phosphate. Glycerol 3-phosphate reacts with glycerol-3-phosphate O-acyltransferase resulting in the release of 1-acyl-sn-glycerol 3-phosphate (lysophosphatidic acid or LysoPA). The resulting compound reacts with an acyl-CoA via lysophosphatidate acyltransferase, resulting in the release of a phosphatidic acid (PA or 1,2-diacyl-sn-glycerol 3-phosphate). Phosphatidic acid is transported to the mitochondrial outer membrane. Once in, it gets transported into the mitochondrial inner membrane. The phosphatidic acid reacts with cytidine triphosphate through a phosphatidate cytidyltransferase resulting in the release of a CDP-diacylglycerol (CDP-DG). The resulting compound reacts with a glycerol 3-phosphate through a CDP-diacylglycerol-glycerol-3-phosphate 3-phosphatidyltransferase resulting in the release of cytidine monophosphate and phosphatidylglycerophosphate (PGP). PGP reacts with phosphatidylglycerophosphatase GEP4 resulting in the release of phosphatidylglycerol (PG). PG reacts with a CDP-DG through a cardiolipin synthase resulting in the release of CL and cytidine monophosphate. Cardiolipin remodelling begins with the removal of an acyl chain to form 1-monolysocardiolipin (1-MLCL) via the lipase Cld1p. This is followed by the enzyme Taz1p transferring an acyl chain from a phospholipid (e.g. phosphatidylcholine) to reform cardiolipin.

## Reactions
1. Hydrogen Ion + Glycerone phosphate + NADPH => NADP + Glycerol 3-phosphate
2. (2E)-Hexadecenoyl-CoA + Glycerol 3-phosphate => Coenzyme A + 1-palmitoylglycerol 3-phosphate; enzyme: Glycerol-3-phosphate O-acyltransferase (GPT2, SCT1)
3. Palmityl-CoA + 1-palmitoylglycerol 3-phosphate => Coenzyme A + PA(15:0/15:0); enzyme: oleoyl-CoA: lysophosphatidate acyltransferase (LOA1, ALE1, TGL4, SLC1, TGL5)
4. Transport: PA(15:0/15:0) [Mitochondrial Outer Membrane] => PA(15:0/15:0) [Inner Membrane]; transporter: Ups1/Mdm35p heterodimer (UPS1, MDM35)
5. Transport: PA(15:0/15:0) [Endoplasmic Reticulum] => PA(15:0/15:0) [Mitochondrial Outer Membrane]; transporter: ERMES COMPLEX (MMM1, MDM12, MDM10, MDM34)
6. Cytidine triphosphate + Hydrogen Ion + PA(15:0/15:0) => CDP-DG(15:0/15:0) + Pyrophosphate; enzyme: Phosphatidate cytidylyltransferase (CDS1, TAM41); EC 2.7.7.41
7. CDP-DG(15:0/15:0) + Glycerol 3-phosphate => Cytidine monophosphate + PGP(15:0/15:0) + Hydrogen Ion; enzyme: CDP-diacylglycerol--glycerol-3-phosphate 3-phosphatidyltransferase (PGS1); EC 2.7.8.5
8. Water + PGP(15:0/15:0) => PG(15:0/15:0) + Phosphate; enzyme: Phosphatidylglycerophosphatase GEP4, mitochondrial (GEP4); EC 3.1.3.27
9. CDP-DG(16:1(11Z)/24:0) + PG(15:0/15:0) => Cytidine monophosphate + Hydrogen Ion + CL(15:0/15:0/16:1(11Z)/24:0); enzyme: Cardiolipin synthase (CMP-forming) (CRD1); EC 2.7.8.41
10. CL(15:0/15:0/16:1(11Z)/24:0) => CL(15:0/15:0/16:1(11Z)/24:0) (the change is not specified)
11. CL(15:0/15:0/16:1(11Z)/24:0) => 1-MLCL(0:0/16:0/16:0/16:0); enzyme: lipase Cldp1 (CENPK1137D_3078)
12. 1-MLCL(0:0/16:0/16:0/16:0) => 2-MLCL(16:0/16:0/16:0/0:0)
13. 2-MLCL(16:0/16:0/16:0/0:0) => 2-MLCL(16:0/16:0/16:0/0:0) (the change is not specified)
14. 2-MLCL(16:0/16:0/16:0/0:0) => CL(15:0/15:0/16:1(11Z)/24:0); enzyme: transacylase Taz1p (CENPK1137D_1833)

## Proteins
Glycerol-3-phosphate O-acyltransferase 2 (GPT2, P36148); Glycerol-3-phosphate O-acyltransferase 1 (SCT1, P32784); acyl-CoA:lyso-phospholipid acyltransferase (ALE1, Q08548); Probable 1-acyl-sn-glycerol-3-phosphate acyltransferase (SLC1, P33333); Lipase 4 (TGL4, P36165); Lysophosphatidic acid:oleoyl-CoA acyltransferase 1 (LOA1, Q06508); Lipase 5 (TGL5, Q12043); CDP-diacylglycerol--glycerol-3-phosphate 3-phosphatidyltransferase (PGS1, P25578); Phosphatidate cytidylyltransferase, mitochondrial (TAM41, P53230); Phosphatidylglycerophosphatase GEP4, mitochondrial (GEP4, P38812); Protein UPS1, mitochondrial (UPS1, Q05776); Mitochondrial distribution and morphology protein 34 (MDM34, P53083); Phosphatidate cytidylyltransferase (CDS1, P38221); Mitochondrial distribution and morphology protein 35 (MDM35, O60200); Maintenance of mitochondrial morphology protein 1 (MMM1, P41800); Mitochondrial distribution and morphology protein 10 (MDM10, P18409); Mitochondrial distribution and morphology protein 12 (MDM12, Q92328); Cardiolipin synthase (CMP-forming) (CRD1, Q07560); lipase Cldp1 (CENPK1137D_3078, N1P9W4); transacylase Taz1p (CENPK1137D_1833, N1NWI7)

## Metabolites
(2E)-Hexadecenoyl-CoA; 1-MLCL(0:0/16:0/16:0/16:0); 1-palmitoylglycerol 3-phosphate; 2-MLCL(16:0/16:0/16:0/0:0); CDP-DG(15:0/15:0); CDP-DG(16:1(11Z)/24:0); CL(15:0/15:0/16:1(11Z)/24:0); Coenzyme A; Cytidine monophosphate; Cytidine triphosphate; Glycerol 3-phosphate; Glycerone phosphate; Hydrogen Ion; NADP; NADPH; PA(15:0/15:0); PG(15:0/15:0); PGP(15:0/15:0); Palmityl-CoA; Phosphate; Pyrophosphate; Water

Pathway: Cardiolipin Biosynthesis CL(15:0/15:0/16:1(11Z)/24:0) (SMP0010570, PW011428)